EMBL GEMs Bacillus cereus ATCC 14579: Membrane bioenergetics
Organism: Bacillus cereus ATCC 14579
5 reactions and 15 genes.
The model file names no subsystems; reactions are grouped by the subsystem or pathway that their identifiers have in BiGG, VMH, KEGG or MetaCyc, so a group may be only a fragment of its pathway.

1. FMN reductase  NADPH dependent (FMNRy)
   FMN + H+ + Nicotinamide adenine dinucleotide phosphate - reduced -> Nicotinamide adenine dinucleotide phosphate + Flavin mononucleotide reduced  (cytosol)
   Genes: NP_831397.1

2. Menaquinol oxidase  71 protons (CYTB_B2)
   2 H+ [cytosol] + 0.5 O2 [cytosol] + Menaquinol 7 [cytosol] -> H2O [cytosol] + 2 H+ [extracellular space] + Menaquinone 7 [cytosol]
   Genes: (NP_831708.1 and NP_831709.1) or (NP_834887.1 and NP_834888.1)

3. NADH dehydrogenase  Menaquinone 7  no proton (NADH4)
   H+ + Nicotinamide adenine dinucleotide - reduced + Menaquinone 7 -> Nicotinamide adenine dinucleotide + Menaquinol 7  (cytosol)
   Genes: NP_834597.1 or NP_834610.1 or NP_834729.1

4. Menauinol oxidase  72 protons (CYTB_B3)
   4 H+ [cytosol] + 0.5 O2 [cytosol] + Menaquinol 7 [cytosol] -> H2O [cytosol] + 4 H+ [extracellular space] + Menaquinone 7 [cytosol]
   Genes: NP_830508.1 and NP_830509.1 and NP_830510.1 and NP_830511.1

5. Nitrate reductase (NTR3B)
   2 H+ [cytosol] + Nitrate [cytosol] + Menaquinol 7 [cytosol] -> H2O [cytosol] + Nitrite [cytosol] + 2 H+ [extracellular space] + Menaquinone 7 [cytosol]
   Genes: NP_831884.1 and NP_831885.1 and NP_831886.1

Genes: NP_831708.1, NP_831709.1, NP_834887.1, NP_834888.1, NP_830508.1, NP_830509.1, NP_830510.1, NP_830511.1, NP_831397.1, NP_834597.1, NP_834610.1, NP_834729.1, NP_831884.1, NP_831885.1, NP_831886.1